Arginine biosynthesis - Bacillus sp. PM8313
KEGG pathway bapm00220
Organism: Bacillus sp. PM8313 (Prokaryotes > Bacteria > Bacilli > Caryophanales)
Derived from the reference map by orthology, which does not show that the pathway is active here.
Only part of this genome's gene assignments is listed here.
Class: Metabolism > Amino acid metabolism

[Reactions]
* Urea => Ammonia + HCO3-. Urea + 2 H2O <=> HCO3- + 2 Ammonia (R13420, EC 3.5.1.5). Catalysed by urease subunit alpha: ureC (K9N56_20935).
